Caulo_base (Unsaif/metabolic_modelling_advancements): Transport, extracellular
Organism: an organism or community that the file does not name
34 reactions and 10 genes.
The model file names no subsystems; reactions are grouped by the subsystem or pathway that their identifiers have in BiGG, VMH, KEGG or MetaCyc, so a group may be only a fragment of its pathway.

1. Acetaldehyde reversible transport
   Acetaldehyde [extracellular space] <-> Acetaldehyde [cytosol]
   Genes: none (spontaneous)

2. 2 oxoglutarate reversible transport via symport
   2-Oxoglutarate [extracellular space] + H+ [extracellular space] <-> 2-Oxoglutarate [cytosol] + H+ [cytosol]
   Genes: YP_002516404.2

3. D arabinose reversible transport
   D Arabinose [extracellular space] <-> D Arabinose [cytosol]

4. L arganine reversible transport via proton symport
   L-Arginine [extracellular space] + H+ [extracellular space] -> L-Arginine [cytosol] + H+ [cytosol]
   Genes: YP_002516615.2

5. Aspartate transport via proton symport (2 H)
   L-Aspartate [extracellular space] + 2 H+ [extracellular space] -> L-Aspartate [cytosol] + 2 H+ [cytosol]
   Genes: YP_002516037.2

6. Benzoate transport (diffusion)
   Benzoate [extracellular space] <-> Benzoate [cytosol]
   Genes: none (spontaneous)

7. CO2 transporter via diffusion
   CO2 [extracellular space] <-> CO2 [cytosol]
   Genes: none (spontaneous)

8. Deoxyadenosine transport in via proton symport
   Deoxyadenosine [extracellular space] + H+ [extracellular space] -> Deoxyadenosine [cytosol] + H+ [cytosol]
   Genes: YP_002517544.1

9. Deoxycytidine transport in via proton symport
   Deoxycytidine [extracellular space] + H+ [extracellular space] -> Deoxycytidine [cytosol] + H+ [cytosol]
   Genes: YP_002517544.1

10. Deoxyuridine transport in via proton symport
   Deoxyuridine [extracellular space] + H+ [extracellular space] -> Deoxyuridine [cytosol] + H+ [cytosol]
   Genes: YP_002517544.1

11. Ethanolamine transport via diffusion  extracellular
   Ethanolamine [extracellular space] <-> Ethanolamine [cytosol]

12. Fumarate transport via proton symport (2 H)
   Fumarate [extracellular space] + 2 H+ [extracellular space] -> Fumarate [cytosol] + 2 H+ [cytosol]
   Genes: YP_002516037.2

13. D-glucose transport in via proton symport
   D-Glucose [extracellular space] + H+ [extracellular space] -> D-Glucose [cytosol] + H+ [cytosol]
   Genes: YP_002516532.1

14. Glyceraldehyde facilitated diffusion
   D-Glyceraldehyde [extracellular space] <-> D-Glyceraldehyde [cytosol]
   Genes: YP_002516945.1

15. Glycolate transport via proton symport, reversible
   Glycolate [extracellular space] + H+ [extracellular space] <-> Glycolate [cytosol] + H+ [cytosol]

16. Glycerol transport via channel
   Glycerol [cytosol] <-> Glycerol [extracellular space]
   Genes: YP_002516945.1

17. Guanosine transport in via proton symport
   Guanosine [extracellular space] + H+ [extracellular space] -> Guanosine [cytosol] + H+ [cytosol]

18. Guanine reversible transport via proton symport
   Guanine [extracellular space] + H+ [extracellular space] -> Guanine [cytosol] + H+ [cytosol]
   Genes: YP_002515561.1

19. H2O transport via diffusion
   H2O [extracellular space] <-> H2O [cytosol]
   Genes: none (spontaneous)

20. H2St
   Hydrogen sulfide [extracellular space] <-> Hydrogen sulfide [cytosol]
   Genes: none (spontaneous)

21. Hypoxanthine reversible transport via proton symport
   H+ [extracellular space] + Hypoxanthine [extracellular space] -> H+ [cytosol] + Hypoxanthine [cytosol]
   Genes: YP_002515561.1

22. Potassium reversible transport  via proton symport
   H+ [extracellular space] + Potassium [extracellular space] -> H+ [cytosol] + Potassium [cytosol]
   Genes: YP_002517061.1

23. Lactose transport via proton symport
   H+ [extracellular space] + Lactose [extracellular space] <-> H+ [cytosol] + Lactose [cytosol]

24. Malate transport via proton symport (2 H)
   2 H+ [extracellular space] + L-Malate [extracellular space] -> 2 H+ [cytosol] + L-Malate [cytosol]
   Genes: YP_002516037.2

25. Melibiose transport in via symport
   H+ [extracellular space] + Melibiose [extracellular space] -> H+ [cytosol] + Melibiose [cytosol]
   Genes: YP_002517195.1

26. Ammonia reversible transport
   Ammonium [extracellular space] <-> Ammonium [cytosol]
   Genes: none (spontaneous)

27. O2 transport  diffusion
   O2 [extracellular space] <-> O2 [cytosol]
   Genes: none (spontaneous)

28. L proline reversible transport via proton symport
   H+ [extracellular space] + L-Proline [extracellular space] <-> H+ [cytosol] + L-Proline [cytosol]
   Genes: YP_002516404.2

29. Pyridoxine transport via diffusion
   Pyridoxine [extracellular space] <-> Pyridoxine [cytosol]

30. Spermidine transport out via proton antiport
   Spermidine [cytosol] + H+ [extracellular space] -> H+ [cytosol] + Spermidine [extracellular space]
   Genes: YP_002516472.1

31. Succinate transport via proton symport (2 H)
   2 H+ [extracellular space] + Succinate [extracellular space] -> 2 H+ [cytosol] + Succinate [cytosol]
   Genes: YP_002516037.2

32. Succinate transport via proton symport
   H+ [extracellular space] + Succinate [extracellular space] <-> H+ [cytosol] + Succinate [cytosol]

33. Urea transport via facilitate diffusion
   Urea [extracellular space] <-> Urea [cytosol]
   Genes: YP_002516945.1

34. Uridine transport in via proton symport
   H+ [extracellular space] + Uridine [extracellular space] -> H+ [cytosol] + Uridine [cytosol]
   Genes: YP_002517544.1

Genes: YP_002516404.2, YP_002516615.2, YP_002516037.2, YP_002517544.1, YP_002516532.1, YP_002516945.1, YP_002515561.1, YP_002517061.1, YP_002517195.1, YP_002516472.1